Gut microbiome atlas model msp_0243: Reactions with no subsystem (part 1 of 3)
Organism: [Clostridium] sp. CAG:253 (metagenomic species pangenome msp_0243)
564 reactions.

reaction | equation | compartment | EC | gene rule | PMID
Raffinose:raffinose alpha-D-galactosyltransferase | 2 Melitose <=> Sucrose + 1F-alpha-D-Galactosylraffinose | cytosol | 2.4.1.166 | - | -
CoA:NAD+ oxidoreductase | NADH + H+ + CoA-disulfide => NAD + 2 CoA | cytosol | 1.8.1.14 | - | -
Triphosphate phosphohydrolase | Phosphate + PPi => H2O + Triphosphate | cytosol | 3.6.1.25, 3.6.1.1 | - | -
ATP:polyphosphate phosphotransferase | ADP + H+ + Triphosphate => ATP + PPi | cytosol | 2.7.4.1 | - | -
adenylate kinase (Inorganic triphosphate) | AMP + H+ + Triphosphate <=> ADP + PPi | cytosol | 2.7.4.3 | - | -
ATP:D-fructose 6-phosphotransferase | ATP + D-Fructose => ADP + D-fructose-6-phosphate | cytosol | 2.7.1.1, 2.7.1.4 | - | -
Pyrophosphate:D-fructose-6-phosphate 1-phosphotransferase | PPi + D-fructose-6-phosphate => Phosphate + H+ + D-fructose-1,6-bisphosphate | cytosol | 2.7.1.90 | - | -
CTP:D-fructose-6-phosphate 1-phosphotransferase | CTP + D-fructose-6-phosphate => CDP + D-fructose-1,6-bisphosphate | cytosol | 2.7.1.11 | - | -
CTP:pyruvate O2-phosphotransferase | Phosphoenolpyruvate + CDP => Pyruvate + CTP | cytosol | 2.7.1.40 | - | -
2-Acetolactate pyruvate-lyase (carboxylating) | TPP + ALCTT <=> Pyruvate + 2-Hydroxyethyl-ThPP | cytosol | 2.2.1.6 | - | -
rxn05938 | CoA + Pyruvate + Oxidizedferredoxin => CO2 + Acetyl-CoA + H+ + Reducedferredoxin | cytosol | 1.2.7.1 | - | -
Acetyl-CoA:maltose O-acetyltransferase | Acetyl-CoA + Maltose => CoA + Acetyl-maltose | cytosol | 2.3.1.79 | - | -
Acetyl-CoA:kanamycin-B N6'-acetyltransferase | Acetyl-CoA + Bekanamycin => CoA + H+ + N6'-Acetylkanamycin-B | cytosol | 2.3.1.82 | - | -
Acetyl-CoA:chloramphenicol O3-acetyltransferase | Acetyl-CoA + Chloramphenicol => CoA + Chloramphenicol 3-acetate | cytosol | 2.3.1.28 | - | -
Acyl-CoA:beta-D-galactoside 6-acetyltransferase | Acetyl-CoA + beta-D-Galactoside => CoA + 6-Acetyl-beta-D-galactoside | cytosol | 2.3.1.18 | - | -
Acetyl-CoA:carbon-dioxide ligase (ADP-forming) | Acetyl-CoA + Carboxybiotin-carboxyl-carrier protein => Malonyl-CoA + Holo-[carboxylase] | cytosol | 6.4.1.2 | - | -
Biomass_Bacteria | 54.613 H2O + 59.98 ATP + 0.001787 NAD + 4.5e-05 NADH + 0.000335 NADPH + 0.000112 NADP + 0.000168 CoA + 0.01128 NH3 + 0.000223 FAD + 0.000223 Pyridoxal phosphate + 0.000223 S-Adenosyl-L-methionine + 0.000279 Acetyl-CoA + 0.2557 L-Glutamate + 0.000223 Heme + 0.003008 Mn2+ + 0.5953 Glycine + 0.003008 Zn2+ + 0.4991 L-Alanine + 0.2091 GTP + 0.3334 L-Lysine + 0.2342 L-Aspartate + 0.000223 GSH + 0.00376 Sulfate + 0.2874 L-Arginine + 0.1298 CTP + 0.2557 L-Glutamine + 0.2097 L-Serine + 0.000223 TPP + 0.003008 Cu2+ + 0.1493 L-Methionine + 0.1401 UTP + 0.004512 Ca2+ + 0.05523 L-Tryptophan + 0.18 L-Phenylalanine + 0.134 L-Tyrosine + 3.1e-05 Malonyl-CoA + 9.8e-05 Succinyl-CoA + 0.08899 L-Cysteine + 0.000223 Tetrahydrofolate + 0.004512 Cl- + 0.4378 L-Leucine + 0.02481 dATP + 0.03327 Putrescine + 0.0921 L-Histidine + 0.000223 5-10-Methylenetetrahydrofolate + 0.2148 L-Proline + 0.2342 L-Asparagine + 0.003008 Co2+ + 0.4119 L-Valine + 0.2465 L-Threonine + 0.000223 10-Formyltetrahydrofolate + 0.000223 Chorismate + 0.000223 Riboflavin + 0.02561 dGTP + 0.007519 Mg + 0.006744 Spermidine + 0.2823 L-Isoleucine + 0.000223 5-Methyltetrahydrofolate + 0.02561 dCTP + 0.02481 TTP + 0.000223 Siroheme + 5.5e-05 Bactoprenyl diphosphate + 0.006767 Fe2+ + 0.006767 fe3 + 0.001345 two linked disacharide tripeptide murein units (uncrosslinked, middle of chain) + 0.000605 two disacharide linked murein units, tripeptide crosslinked tetrapeptide (A2pm->D-ala) (middle of chain) + 0.005381 two linked disacharide tetrapeptide murein units (uncrosslinked, middle of chain) + 0.005448 two disacharide linked murein units, tetrapeptide corsslinked tetrapeptide (A2pm->D-ala) (middle of chain) + 0.000673 three disacharide linked murein units (tetrapeptide crosslinked tetrapeptide (A2pm->D-ala) & tetrapeptide corsslinked tetrapeptide (A2pm->D-ala)) (middle of chain) => 59.81 ADP + 58.8062 Phosphate + 0.7498 PPi + 59.81 H+ + Biomass | cytosol | - | - | -
biotin-carboxyl-carrier-protein:carbon-dioxide ligase (ADP-forming) | ATP + H2CO3 + Holo-[carboxylase] <=> ADP + Phosphate + H+ + Carboxybiotin-carboxyl-carrier protein | cytosol | 6.3.4.14 | - | -
D-glucose O-acetyltransferase | Acetyl-CoA + D-Glucose => CoA + 6-Acetyl-D-glucose | cytosol | 2.3.1.79 | - | -
Spermidine acetyltransferase (N8) | Acetyl-CoA + Spermidine => CoA + H+ + N8-Acetylspermidine | cytosol | 2.3.1.57 | - | -
Spermidine acetyltransferase (spermine) | 2 Acetyl-CoA + Spermine => 2 CoA + 2 H+ + N1,N12-Diacetylspermine | cytosol | 2.3.1.57 | - | -
L-Glutamate:ferredoxin oxidoreductase (transaminating) | 2 L-Glutamate + Oxidizedferredoxin <=> 2-Oxoglutarate + L-Glutamine + 2 H+ + Reducedferredoxin | cytosol | 1.4.7.1 | - | -
4-Hydroxy-L-glutamate:2-oxoglutarate aminotransferase | 2-Oxoglutarate + 4-Hydroxy-L-glutamate <=> L-Glutamate + 4-Hydroxy-2-oxoglutarate | cytosol | 2.6.1.23, 2.6.1.1 | - | -
10-Formyltetrahydrofolate:L-glutamate ligase (ADP-forming) | ATP + L-Glutamate + 10-Formyltetrahydrofolate => ADP + Phosphate + H+ + 10-Formyl-THF-L-glutamate | cytosol | 6.3.2.12, 6.3.2.17 | - | -
10-Formyltetrahydrofolyl L-glutamate:L-glutamate gamma-ligase | ATP + L-Glutamate + 10-Formyl-THF-L-glutamate => ADP + Phosphate + H+ + 10-Formyl-THF-polyglutamate | cytosol | 6.3.2.17 | - | -
Oxalosuccinate:NADP+ oxidoreductase (decarboxylating) | NADPH + CO2 + 2-Oxoglutarate => NADP + 2 H+ + Oxalosuccinate | cytosol | 1.1.1.42 | - | -
2-oxoglutarate synthase (rev) | CO2 + H+ + Succinyl-CoA + Reducedferredoxin <=> CoA + 2-Oxoglutarate + Oxidizedferredoxin | cytosol | 1.2.7.3 | - | -
rxn11732 | NADH + 2-Oxoglutarate + H+ => NAD + 2-Hydroxyglutarate | cytosol | 1.1.1.95 | - | -
Reduced ferredoxin:H+ oxidoreductase | 2 Oxidizedferredoxin + H2 => 2 H+ + 2 Reducedferredoxin | cytosol | 1.12.7.2 | - | -
Hydrogen-sulfide:ferredoxin oxidoreductase | 7 H+ + Sulfite + 3 Reducedferredoxin => 3 H2O + H2S + 3 Oxidizedferredoxin | cytosol | 1.8.7.1 | - | -
Ferredoxin:NADP+ oxidoreductase | NADP + H+ + Reducedferredoxin <=> NADPH + Oxidizedferredoxin | cytosol | 1.18.1.2 | - | -
2-oxobutanoate:ferredoxin 2-oxidoreductase (CoA-propionylating) | CoA + 2-Oxobutyrate + Oxidizedferredoxin <=> CO2 + H+ + Propionyl-CoA + Reducedferredoxin | cytosol | 1.2.7.1, 1.2.7.2 | - | -
Hydrogen-sulfide:ferredoxin oxidoreductase | 3 H2O + Selenide + 6 Oxidizedferredoxin <=> 6 H+ + Selenite + 6 Reducedferredoxin | cytosol | 1.8.7.1 | - | -
Hydrogen selenide:NADP+ oxidoreductase | 4 NADPH + 2 H+ + Selenite => 3 H2O + 4 NADP + Selenide | cytosol | 1.8.1.2 | - | -
AMP,sulfite:(acceptor) oxidoreductase | AMP + Cytochrome c3+ + Selenite => 2 H+ + Cytochrome c2+ + Adenylylselenate | cytosol | 1.8.99.2 | - | -
AMP,sulfite:(acceptor) oxidoreductase | 2 Cytochrome c2+ + Adenylylselenate => AMP + 2 Cytochrome c3+ + Selenite | cytosol | 1.8.99.2 | - | -
Hydrogen selenide:NADP+ oxidoreductase | 3 NADP + 9 H+ + Selenite => 3 H2O + 3 NADPH + Selenide | cytosol | 1.8.1.2 | - | -
ATP:adenylylsulfate 3'-phosphotransferase | ATP + Adenylylselenate <=> ADP + H+ + 3'-Phosphoadenylylselenate | cytosol | 2.7.1.25 | - | -
Phosphoenolpyruvate:protein-L-histidine N-pros-phosphotransferase | Pyruvate + H+ + Protein N-pros-phosphohistidine => Phosphoenolpyruvate + Protein histidine | cytosol | 2.7.3.9 | - | -
UTP:pyruvate O2-phosphotransferase | UDP + Phosphoenolpyruvate => Pyruvate + UTP | cytosol | 2.7.1.40 | - | -
PDH2 | CoA + Pyruvate + FMN + H+ => CO2 + Acetyl-CoA + FMNH2 | cytosol | 1.2.7.1 | - | -
TMDSf | 5-10-Methylenetetrahydrofolate + dUMP + FMNH2 <=> FMN + Tetrahydrofolate + dTMP | cytosol | 2.1.1.45 | - | -
5,6,7,8-Tetrahydrofolate:NAD+ oxidoreductase | NAD + Tetrahydrofolate => NADH + 3 H+ + Folate | cytosol | 1.5.1.3 | - | -
5,6,7,8-Tetrahydrofolate:NADP+ oxidoreductase | NADP + Tetrahydrofolate => NADPH + 3 H+ + Folate | cytosol | 1.5.1.3 | - | -
4-oxalcitromalate aldolase | 4-oxalcitromalate <=> Pyruvate + Oxaloacetate | cytosol | 4.1.3.17 | - | -
Hypothetical enzyme | H2O + Pyruvate + Glyceraldehyde3-phosphate => Phosphate + CO2 + 1-Deoxy-D-xylulose | cytosol | - | - | -
thiazole synthesis from xylulose | L-Tyrosine + L-Cysteine + 1-Deoxy-D-xylulose => H2O + CO2 + NH3 + Pyruvate + 2 H+ + 4-Methyl-5--2-hydroxyethyl-thiazole + 4-Hydroxy-benzylalcohol | cytosol | - | - | -
rxn90004 | Pyruvate + dCTP <=> Phosphoenolpyruvate + dCDP | cytosol | 2.7.1.40 | - | -
ITP:pyruvate O2-phosphotransferase | Phosphoenolpyruvate + IDP => Pyruvate + ITP | cytosol | 2.7.1.40 | - | -
rxn90005 | Pyruvate + TTP <=> Phosphoenolpyruvate + dTDP | cytosol | 2.7.1.40 | - | -
N-Acylneuraminate 9-phosphate pyruvate-lyase | H2O + Phosphoenolpyruvate + N-Acyl-D-mannosamine 6-phosphate => Phosphate + H+ + N-Acylneuraminate 9-phosphate | cytosol | 2.5.1.57 | - | -
ITP:D-fructose-6-phosphate 1-phosphotransferase | ITP + D-fructose-6-phosphate => IDP + D-fructose-1,6-bisphosphate | cytosol | 2.7.1.11 | - | -
adentylate kinase (ITP) | AMP + ITP <=> ADP + IDP | cytosol | 2.7.4.3 | - | -
ITP:Sedoheptulose 7-phosphate 1-phosphotransferase | ITP + Sedoheptulose7-phosphate => IDP + Sedoheptulose 1,7-bisphosphate | cytosol | 2.7.1.11 | - | -
4-hydroxy-benzyl-alcohol dehydrogenase | NAD + 4-Hydroxy-benzylalcohol <=> NADH + H+ + p-Hydroxybenzaldehyde | cytosol | - | - | -
UTP:D-fructose-6-phosphate 1-phosphotransferase | UTP + D-fructose-6-phosphate => UDP + D-fructose-1,6-bisphosphate | cytosol | 2.7.1.11 | - | -
UTP:Sedoheptulose 7-phosphate 1-phosphotransferase | UTP + Sedoheptulose7-phosphate => UDP + Sedoheptulose 1,7-bisphosphate | cytosol | 2.7.1.11 | - | -
UDP-N-acetylglucosamine diphosphorylase | UTP + N-Acetyl-D-glucosamine1-phosphate <=> PPi + UDP-N-acetyl-D-galactosamine | cytosol | 2.7.7.23 | - | -
UDP-N-acetyl-D-galactosamine pyrophosphohydrolase (periplasm) | H2O + UDP-N-acetyl-D-galactosamine => UMP + N-Acetyl-D-galactosamine 1-phosphate | cytosol | 3.6.1.45 | - | -
UDPMurAc(oyl-L-Ala-D-gamma-Glu-L-Lys-D-Ala-D-Ala):undecaprenyl- | Undecaprenylphosphate + UDP-N-acetylmuramoyl-L-alanyl-D-glutamyl-L-lysyl-D-alanyl-D-alanine <=> UMP + N-acetylmuramoyl-L-alanyl-D-glutamyl-L-lysyl-D-alanyl-D-alanine-diphosphoundecaprenol | cytosol | 2.7.8.13 | - | -
UDP-N-acetylglucosamine-N-acetylmuramyl-(pentapeptide)pyrophosphoryl-undecaprenol N-acetylglucosamine transferase | UDP-N-acetylglucosamine + N-acetylmuramoyl-L-alanyl-D-glutamyl-L-lysyl-D-alanyl-D-alanine-diphosphoundecaprenol <=> UDP + Undecaprenyl-diphospho-N-acetylmuramoyl-(N-acetylglucosamine)-L-alanyl-D-glutamyl-L-lysyl-D-alanyl-D-alanine | cytosol | 2.4.1.227 | - | -
Undecaprenyl-diphospho-N-acetylmuramoyl-(N-acetylglucosamine)- | ATP + NH3 + Undecaprenyl-diphospho-N-acetylmuramoyl-(N-acetylglucosamine)-L-alanyl-D-glutamyl-L-lysyl-D-alanyl-D-alanine => ADP + Phosphate + H+ + Undecaprenyl-diphospho-N-acetylmuramoyl-(N-acetylglucosamine)-L-alanyl-D-glutaminyl-L-lysyl-D-alanyl-D-alanine | cytosol | 6.3.1.2 | - | -
N-acetyl-D-galactosamine 1-phosphatase (periplasm) | H2O + N-Acetyl-D-galactosamine 1-phosphate => Phosphate + H+ + N-Acetyl-D-chondrosamine | cytosol | 3.1.3.10 | - | -
(S)-2-Aceto-2-hydroxybutanoate pyruvate-lyase (carboxylating) | 2-Oxobutyrate + 2-Hydroxyethyl-ThPP => TPP + 2-Aceto-2-hydroxybutanoate | cytosol | 2.2.1.6 | - | -
D-xylulose-5-phosphate:thiamin diphosphate | TPP + D-Xylulose5-phosphate <=> Glyceraldehyde3-phosphate + 2-(1,2-Dihydroxyethyl)-TPP | cytosol | 2.2.1.1, 2.2.1.3 | - | -
D-Sedoheptulose-7-phosphate:thiamin diphosphate | TPP + Sedoheptulose7-phosphate <=> ribose-5-phosphate + 2-(1,2-Dihydroxyethyl)-TPP | cytosol | 2.2.1.1 | - | -
thiamin diphosphatase, extracellular | 2 H2O + TPP => 2 Phosphate + 2 H+ + Thiamin | cytosol | 3.1.3.2 | - | -
CTP:Sedoheptulose 7-phosphate 1-phosphotransferase | CTP + Sedoheptulose7-phosphate => CDP + Sedoheptulose 1,7-bisphosphate | cytosol | 2.7.1.11 | - | -
CTP:N-acylneuraminate cytidylyltransferase | CTP + N-Acylneuraminate => PPi + CMP-N-acylneuraminate | cytosol | 2.7.7.43 | - | -
CDP-diacylglycerol synthetase (n-C12:0) | CTP + 1,2-didodecanoyl-sn-glycerol 3-phosphate <=> PPi + CDP-1,2-didodecanoylglycerol | cytosol | 2.7.7.41 | - | -
Phosphatidylglycerol synthase (n-C12:0) | Glycerol-3-phosphate + CDP-1,2-didodecanoylglycerol <=> CMP + Phosphatidylglycerophosphate didodecanoyl | cytosol | 2.7.8.5 | - | -
phosphatidylglycerol phosphate phosphatase (n-C14:0) | H2O + Phosphatidylglycerophosphate didodecanoyl => Phosphate + H+ + Phosphatidylglycerol didodecanoyl | cytosol | 3.1.3.27 | - | -
Phosphatidylserine syntase (n-C12:0) | L-Serine + CDP-1,2-didodecanoylglycerol => CMP + H+ + phosphatidylserine didodecanoyl | cytosol | 2.7.8.8 | - | -
Phosphatidylserine decarboxylase (n-C12:0) | 2 H+ + phosphatidylserine didodecanoyl <=> CO2 + phosphatidylethanolamine didodecanoyl | cytosol | 4.1.1.65 | - | -
CDP-diacylglycerol synthetase (n-C14:0) | CTP + 1,2-ditetradecanoyl-sn-glycerol 3-phosphate <=> PPi + CDP-1,2-ditetradecanoylglycerol | cytosol | 2.7.7.41 | - | -
Phosphatidylglycerol synthase (n-C14:0) | Glycerol-3-phosphate + CDP-1,2-ditetradecanoylglycerol <=> CMP + Phosphatidylglycerophosphate ditetradecanoyl | cytosol | 2.7.8.5 | - | -
phosphatidylglycerol phosphate phosphatase (n-C14:0) | H2O + Phosphatidylglycerophosphate ditetradecanoyl => Phosphate + H+ + Phosphatidylglycerol ditetradecanoyl | cytosol | 3.1.3.27 | - | -
Phosphatidylserine syntase (n-C14:0) | L-Serine + CDP-1,2-ditetradecanoylglycerol => CMP + H+ + phosphatidylserine ditetradecanoyl | cytosol | 2.7.8.8 | - | -
Phosphatidylserine decarboxylase (n-C14:0) | 2 H+ + phosphatidylserine ditetradecanoyl <=> CO2 + phosphatidylethanolamine ditetradecanoyl | cytosol | 4.1.1.65 | - | -
CDP-diacylglycerol synthetase (n-C14:1) | CTP + 1,2-ditetradec-7-enoyl-sn-glycerol 3-phosphate <=> PPi + CDP-1,2-ditetradec-7-enoylglycerol | cytosol | 2.7.7.41 | - | -
Phosphatidylglycerol synthase (n-C14:1) | Glycerol-3-phosphate + CDP-1,2-ditetradec-7-enoylglycerol <=> CMP + Phosphatidylglycerophosphate ditetradec-7-enoyl | cytosol | 2.7.8.5 | - | -
phosphatidylglycerol phosphate phosphatase (n-C14:1) | H2O + Phosphatidylglycerophosphate ditetradec-7-enoyl => Phosphate + H+ + Phosphatidylglycerol ditetradec-7-enoyl | cytosol | 3.1.3.27 | - | -
Phosphatidylserine syntase (n-C14:1) | L-Serine + CDP-1,2-ditetradec-7-enoylglycerol => CMP + H+ + phosphatidylserine ditetradec-7-enoyl | cytosol | 2.7.8.8 | - | -
Phosphatidylserine decarboxylase (n-C14:1) | 2 H+ + phosphatidylserine ditetradec-7-enoyl <=> CO2 + phosphatidylethanolamine ditetradec-7-enoyl | cytosol | 4.1.1.65 | - | -
CDP-diacylglycerol synthetase (n-C16:0) | CTP + 1,2-dihexadecanoyl-sn-glycerol 3-phosphate <=> PPi + CDP-1,2-dihexadecanoylglycerol | cytosol | 2.7.7.41 | - | -
Phosphatidylglycerol synthase (n-C16:0) | Glycerol-3-phosphate + CDP-1,2-dihexadecanoylglycerol => CMP + Phosphatidylglycerophosphate dihexadecanoyl | cytosol | 2.7.8.5 | - | -
phosphatidylglycerol phosphate phosphatase (n-C16:0) | H2O + Phosphatidylglycerophosphate dihexadecanoyl => Phosphate + H+ + Phosphatidylglycerol dihexadecanoyl | cytosol | 3.1.3.27 | - | -
Phosphatidylserine syntase (n-C16:0) | L-Serine + CDP-1,2-dihexadecanoylglycerol => CMP + H+ + phosphatidylserine dihexadecanoyl | cytosol | 2.7.8.8 | - | -
Phosphatidylserine decarboxylase (n-C16:0) | 2 H+ + phosphatidylserine dihexadecanoyl <=> CO2 + phosphatidylethanolamine dihexadecanoyl | cytosol | 4.1.1.65 | - | -
CDP-diacylglycerol synthetase (n-C16:1) | CTP + 1,2-dihexadec-9-enoyl-sn-glycerol 3-phosphate <=> PPi + CDP-1,2-dihexadec-9-enoylglycerol | cytosol | 2.7.7.41 | - | -
Phosphatidylglycerol synthase (n-C16:1) | Glycerol-3-phosphate + CDP-1,2-dihexadec-9-enoylglycerol <=> CMP + Phosphatidylglycerophosphate dihexadec-9-enoyl | cytosol | 2.7.8.5 | - | -
phosphatidylglycerol phosphate phosphatase (n-C16:1) | H2O + Phosphatidylglycerophosphate dihexadec-9-enoyl => Phosphate + H+ + Phosphatidylglycerol dihexadec-9-enoyl | cytosol | 3.1.3.27 | - | -
cyclopropane fatty acid synthase (Phosphatidylglycerol, n-C16:0) | 2 S-Adenosyl-L-methionine + Phosphatidylglycerol dihexadec-9-enoyl => 2 S-Adenosyl-homocysteine + 2 H+ + cyclopropane phosphatidylglycerol dihexadec-9,10-cyclo-anoyl | cytosol | 2.1.1.79 | - | -
S-Adenosyl-L-methionine:uroporphyrin-III C-methyltransferase | 2 S-Adenosyl-L-methionine + 2 H+ + Uroporphyrin III <=> 2 S-Adenosyl-homocysteine + Sirohydrochlorin | cytosol | 2.1.1.107 | - | -
S-adenosyl-L-methionine:cobalt-factor-II C20-methyltransferase | S-Adenosyl-L-methionine + Cobalt-precorrin 2 <=> S-Adenosyl-homocysteine + H+ + Cobalt-precorrin 3 | cytosol | 2.1.1.151 | - | -
precorrin-6Y C5,15-methyltransferase (decarboxylating) | 2 S-Adenosyl-L-methionine + Cobalt-precorrin 6B <=> CO2 + 2 S-Adenosyl-homocysteine + H+ + Cobalt-precorrin 8 | cytosol | 2.1.1.132 | - | -
uroporphyrinogen methyltransferase | 2 S-Adenosyl-L-methionine + UroporphyrinogenIII <=> 2 S-Adenosyl-homocysteine + 4 H+ + Sirohydrochlorin | cytosol | 2.1.1.107 | - | -
sirohydrochlorin ferrochelatase | Fe2+ + Sirohydrochlorin <=> 2 H+ + Siroheme | cytosol | - | - | -
Phosphatidylserine syntase (n-C16:1) | L-Serine + CDP-1,2-dihexadec-9-enoylglycerol => CMP + H+ + phosphatidylserine dihexadec-9-enoyl | cytosol | 2.7.8.8 | - | -
Phosphatidylserine decarboxylase (n-C16:1) | 2 H+ + phosphatidylserine dihexadec-9-enoyl <=> CO2 + phosphatidylethanolamine dihexadec-9enoyl | cytosol | 4.1.1.65 | - | -
cyclopropane fatty acid synthase (Phosphatidylethanolamine, n-C16:0) | 2 S-Adenosyl-L-methionine + phosphatidylethanolamine dihexadec-9enoyl => 2 S-Adenosyl-homocysteine + 3 H+ + cyclopropane phosphatidylethanolamine dihexadec-9,10-cyclo-anoyl | cytosol | 2.1.1.79 | - | -
CDP-diacylglycerol synthetase (n-C18:0) | CTP + 1,2-dioctadecanoyl-sn-glycerol 3-phosphate <=> PPi + CDP-1,2-dioctadecanoylglycerol | cytosol | 2.7.7.41 | - | -
Phosphatidylglycerol synthase (n-C18:0) | Glycerol-3-phosphate + CDP-1,2-dioctadecanoylglycerol <=> CMP + Phosphatidylglycerophosphate dioctadecanoyl | cytosol | 2.7.8.5 | - | -
phosphatidylglycerol phosphate phosphatase (n-C18:0) | H2O + Phosphatidylglycerophosphate dioctadecanoyl => Phosphate + H+ + Phosphatidylglycerol dioctadecanoyl | cytosol | 3.1.3.27 | - | -
Phosphatidylserine syntase (n-C18:0) | L-Serine + CDP-1,2-dioctadecanoylglycerol => CMP + H+ + phosphatidylserine dioctadecanoyl | cytosol | 2.7.8.8 | - | -
Phosphatidylserine decarboxylase (n-C18:0) | 2 H+ + phosphatidylserine dioctadecanoyl <=> CO2 + phosphatidylethanolamine dioctadecanoyl | cytosol | 4.1.1.65 | - | -
CDP-diacylglycerol synthetase (n-C18:1) | CTP + 1,2-dioctadec-11-enoyl-sn-glycerol 3-phosphate <=> PPi + CDP-1,2-dioctadec-11-enoylglycerol | cytosol | 2.7.7.41 | - | -
Phosphatidylglycerol synthase (n-C18:1) | Glycerol-3-phosphate + CDP-1,2-dioctadec-11-enoylglycerol <=> CMP + Phosphatidylglycerophosphate dioctadec-11-enoyl | cytosol | 2.7.8.5 | - | -
phosphatidylglycerol phosphate phosphatase (n-C18:1) | H2O + Phosphatidylglycerophosphate dioctadec-11-enoyl => Phosphate + H+ + Phosphatidylglycerol dioctadec-11-enoyl | cytosol | 3.1.3.27 | - | -
cyclopropane fatty acid synthase (Phosphatidylglycerol, n-C18:0) | 2 S-Adenosyl-L-methionine + Phosphatidylglycerol dioctadec-11-enoyl => 2 S-Adenosyl-homocysteine + 2 H+ + cyclopropane phosphatidylglycerol dioctadec-11,12-cyclo-anoyl | cytosol | 2.1.1.79 | - | -
Phosphatidylserine syntase (n-C18:1) | L-Serine + CDP-1,2-dioctadec-11-enoylglycerol => CMP + H+ + phosphatidylserine dioctadec-11-enoyl | cytosol | 2.7.8.8 | - | -
Phosphatidylserine decarboxylase (n-C18:1) | 2 H+ + phosphatidylserine dioctadec-11-enoyl <=> CO2 + phosphatidylethanolamine dioctadec-11-enoyl | cytosol | 4.1.1.65 | - | -
cyclopropane fatty acid synthase (Phosphatidylethanolamine, n-C18:0) | 2 S-Adenosyl-L-methionine + phosphatidylethanolamine dioctadec-11-enoyl => 2 S-Adenosyl-homocysteine + 3 H+ + cyclopropane phosphatidylethanolamine dioctadec-11,12-cyclo-anoyl | cytosol | 2.1.1.79 | - | -
ribonucleoside-triphosphate reductase (CTP) (flavodoxin) | CTP + flavodoxin (reduced) <=> H2O + dCTP + flavodoxin (oxidized) | cytosol | - | - | -
flavodoxin reductase (NADPH) | NADPH + H+ + flavodoxin (oxidized) <=> NADP + flavodoxin (reduced) | cytosol | 1.18.1.2 | - | -
ribonucleoside-triphosphate reductase (ATP) (flavodoxin) | ATP + flavodoxin (reduced) <=> H2O + dATP + flavodoxin (oxidized) | cytosol | - | - | -
rxn90003 | H+ + dATP + 3-Phosphoglycerate <=> dADP + 1,3-Bisphospho-D-glycerate | cytosol | 2.7.2.3 | - | -
3-Phospho-D-glyceroyl phosphate phosphohydrolase | H2O + 1,3-Bisphospho-D-glycerate => Phosphate + 2 H+ + 3-Phosphoglycerate | cytosol | 3.6.1.7 | - | -
rxn90002 | H+ + 3-Phosphoglycerate + dGTP <=> 1,3-Bisphospho-D-glycerate + dGDP | cytosol | 2.7.2.3 | - | -
mevalonate kinase (ctp) | CTP + Mevalonic acid => CDP + 5-phosphomevalonate | cytosol | 2.7.1.36 | - | -
phosphopantothenate-cysteine ligase | CTP + L-Cysteine + 4-phosphopantothenate => Phosphate + H+ + CDP + (R)-4'-Phosphopantothenoyl-L-cysteine | cytosol | 6.3.2.5 | - | -
isoheptadecanoyl-phosphatidate cytidylyltransferase | CTP + 1,2-diisoheptadecanoyl-sn-glycerol 3-phosphate <=> PPi + CDP-1,2-diisoheptadecanoylglycerol | cytosol | 2.7.7.41 | - | -
isoheptadecanoyl-CDPdiacylglycerol-serine O-phosphatidyltransferase | L-Serine + CDP-1,2-diisoheptadecanoylglycerol => CMP + H+ + Diisoheptadecanoylphosphatidylserine | cytosol | 2.7.8.8 | - | -
isoheptadecanoyl-CDPdiacylglycerol:sn-glycerol-3-phosphate 3-phosphatidyltransferase | Glycerol-3-phosphate + CDP-1,2-diisoheptadecanoylglycerol => CMP + Diisoheptadecanoylphosphatidylglycerophosphate | cytosol | 2.7.8.5 | - | -
isoheptadecanoyl-Phosphatidylglycerophosphate phosphohydrolase | H2O + Diisoheptadecanoylphosphatidylglycerophosphate => Phosphate + H+ + Diisoheptadecanoylphosphatidylglycerol | cytosol | 3.1.3.27 | - | -
anteisoheptadecanoyl-phosphatidate cytidylyltransferase | CTP + 1,2-dianteisoheptadecanoyl-sn-glycerol 3-phosphate <=> PPi + CDP-1,2-dianteisoheptadecanoylglycerol | cytosol | 2.7.7.41 | - | -
anteisoheptadecanoyl-CDPdiacylglycerol-serine O-phosphatidyltransferase | L-Serine + CDP-1,2-dianteisoheptadecanoylglycerol => CMP + H+ + Dianteisoheptadecanoylphosphatidylserine | cytosol | 2.7.8.8 | - | -
anteisoheptadecanoyl-CDPdiacylglycerol:sn-glycerol-3-phosphate 3-phosphatidyltransferase | Glycerol-3-phosphate + CDP-1,2-dianteisoheptadecanoylglycerol => CMP + Dianteisoheptadecanoylphosphatidylglycerophosphate | cytosol | 2.7.8.5 | - | -
anteisoheptadecanoyl-Phosphatidylglycerophosphate phosphohydrolase | H2O + Dianteisoheptadecanoylphosphatidylglycerophosphate => Phosphate + H+ + Dianteisoheptadecanoylphosphatidylglycerol | cytosol | 3.1.3.27 | - | -
isotetradecanoyl-phosphatidate cytidylyltransferase | CTP + 1,2-diisotetradecanoyl-sn-glycerol 3-phosphate <=> PPi + CDP-1,2-diisotetradecanoylglycerol | cytosol | 2.7.7.41 | - | -
isotetradecanoyl-CDPdiacylglycerol-serine O-phosphatidyltransferase | L-Serine + CDP-1,2-diisotetradecanoylglycerol => CMP + H+ + Diisotetradecanoylphosphatidylserine | cytosol | 2.7.8.8 | - | -
isotetradecanoyl-CDPdiacylglycerol:sn-glycerol-3-phosphate 3-phosphatidyltransferase | Glycerol-3-phosphate + CDP-1,2-diisotetradecanoylglycerol => CMP + Diisotetradecanoylphosphatidylglycerophosphate | cytosol | 2.7.8.5 | - | -
isotetradecanoyl-Phosphatidylglycerophosphate phosphohydrolase | H2O + Diisotetradecanoylphosphatidylglycerophosphate => Phosphate + H+ + Diisotetradecanoylphosphatidylglycerol | cytosol | 3.1.3.27 | - | -
isopentadecanoyl-phosphatidate cytidylyltransferase | CTP + 1,2-diisopentadecanoyl-sn-glycerol 3-phosphate <=> PPi + CDP-1,2-diisopentadecanoylglycerol | cytosol | 2.7.7.41 | - | -
isopentadecanoyl-CDPdiacylglycerol-serine O-phosphatidyltransferase | L-Serine + CDP-1,2-diisopentadecanoylglycerol => CMP + H+ + Diisopentadecanoylphosphatidylserine | cytosol | 2.7.8.8 | - | -
isopentadecanoyl-CDPdiacylglycerol:sn-glycerol-3-phosphate 3-phosphatidyltransferase | Glycerol-3-phosphate + CDP-1,2-diisopentadecanoylglycerol => CMP + Diisopentadecanoylphosphatidylglycerophosphate | cytosol | 2.7.8.5 | - | -
isopentadecanoyl-Phosphatidylglycerophosphate phosphohydrolase | H2O + Diisopentadecanoylphosphatidylglycerophosphate => Phosphate + H+ + Diisopentadecanoylphosphatidylglycerol | cytosol | 3.1.3.27 | - | -
anteisopentadecanoyl-phosphatidate cytidylyltransferase | CTP + 1,2-dianteisopentadecanoyl-sn-glycerol 3-phosphate <=> PPi + CDP-1,2-dianteisopentadecanoylglycerol | cytosol | 2.7.7.41 | - | -
anteisopentadecanoyl-CDPdiacylglycerol-serine O-phosphatidyltransferase | L-Serine + CDP-1,2-dianteisopentadecanoylglycerol => CMP + H+ + Dianteisopentadecanoylphosphatidylserine | cytosol | 2.7.8.8 | - | -
anteisopentadecanoyl-CDPdiacylglycerol:sn-glycerol-3-phosphate 3-phosphatidyltransferase | Glycerol-3-phosphate + CDP-1,2-dianteisopentadecanoylglycerol => CMP + Dianteisopentadecanoylphosphatidylglycerophosphate | cytosol | 2.7.8.5 | - | -
anteisopentadecanoyl-Phosphatidylglycerophosphate phosphohydrolase | H2O + Dianteisopentadecanoylphosphatidylglycerophosphate => Phosphate + H+ + Dianteisopentadecanoylphosphatidylglycerol | cytosol | 3.1.3.27 | - | -
isohexadecanoyl-phosphatidate cytidylyltransferase | CTP + 1,2-diisohexadecanoyl-sn-glycerol 3-phosphate <=> PPi + CDP-1,2-diisohexadecanoylglycerol | cytosol | 2.7.7.41 | - | -
isohexadecanoyl-CDPdiacylglycerol-serine O-phosphatidyltransferase | L-Serine + CDP-1,2-diisohexadecanoylglycerol => CMP + H+ + Diisohexadecanoylphosphatidylserine | cytosol | 2.7.8.8 | - | -
isohexadecanoyl-CDPdiacylglycerol:sn-glycerol-3-phosphate 3-phosphatidyltransferase | Glycerol-3-phosphate + CDP-1,2-diisohexadecanoylglycerol => CMP + Diisohexadecanoylphosphatidylglycerophosphate | cytosol | 2.7.8.5 | - | -
isohexadecanoyl-Phosphatidylglycerophosphate phosphohydrolase | H2O + Diisohexadecanoylphosphatidylglycerophosphate => Phosphate + H+ + Diisohexadecanoylphosphatidylglycerol | cytosol | 3.1.3.27 | - | -
D-Glucose-6-phosphate ketol-isomerase | D-glucose-6-phosphate <=> D-fructose-6-phosphate | cytosol | 5.3.1.9 | - | -
D-Mannose-6-phosphate ketol-isomerase | D-mannose-6-phosphate <=> D-fructose-6-phosphate | cytosol | 5.3.1.8 | - | -
trans-1,2-dihydrobenzene-1,2-diol:NADP+ oxidoreductase | NADP + trans-1,2-Dihydrobenzene-1,2-diol => NADPH + H+ + Catechol | cytosol | 1.3.1.20 | - | -
6-Phospho-beta-D-glucosyl-(1,4)-D-gluxose glucohydrolase | H2O + cellobiose 6-phoshate => D-Glucose + D-glucose-6-phosphate | cytosol | 3.2.1.86 | - | -
Amylomaltase (maltohexaose) | Maltose + Maltohexaose <=> D-Glucose + Maltoheptaose | cytosol | 2.4.1.25 | - | -
Glucokinase | ATP + D-Glucose => ADP + beta-D-Glucose 6-phosphate | cytosol | 2.7.1.2 | - | -
beta-glucosidase (methyl-alpha-D-glucoside) | H2O + alpha-Methyl-D-glucoside <=> D-Glucose + Methanol | cytosol | 3.2.1.21 | - | -
beta-glucosidase | H2O + beta-Methylglucoside <=> D-Glucose + Methanol | cytosol | 3.2.1.21 | - | -
Hydorogen-peroxide:hydrogen-peroxide oxidoreductase | H2O2 + Methanol => 2 H2O + Formaldehyde | cytosol | 1.11.1.6, 1.11.1.7 | - | -
Protein-L-glutamate-O4-methyl-ester acylhydrolase | H2O + Protein glutamate methyl ester <=> H+ + Methanol + Protein glutamate | cytosol | 3.1.1.61 | - | -
S-Adenosyl-L-methionine:protein-L-glutamate O-methyltransferase | S-Adenosyl-L-methionine + Protein glutamate => S-Adenosyl-homocysteine + Protein glutamate methyl ester | cytosol | 2.1.1.80 | - | -
Glycerone phosphate phosphohydrolase (alkaline optimum) | H2O + Glycerone-phosphate => Phosphate + H+ + Glycerone | cytosol | 3.1.3.1 | - | -
Dethiobiotin:sulfur sulfurtransferase | 2 S + Dethiobiotin => BIOT + H2S | cytosol | 2.8.1.6 | - | -
Biotin:apo-[acetyl-CoA:carbondioxide ligase (ADP-forming)] ligase | ATP + H+ + BIOT + Apo-[acetyl-CoA carboxylase] => PPi + AMP + Holo-[acetyl-CoA carboxylase] | cytosol | 6.3.4.15 | - | -
D-Galactose:NAD+ 1-oxidoreductase | NADH + Dulcose => NAD + 3 H+ + Galactose | cytosol | 1.1.1.21 | - | -
aldose-1-epimerase | beta D-Galactose <=> Galactose | cytosol | 5.1.3.3 | - | -
D-Galactose:NADP+ 1-oxidoreductase | NADPH + Dulcose => NADP + 3 H+ + Galactose | cytosol | 1.1.1.21 | - | -
5-Methyltetrahyfrofolate:(acceptor) oxidoreductase | 5-10-Methylenetetrahydrofolate + FADH2 <=> FAD + 5-Methyltetrahydrofolate | cytosol | 1.5.1.20, 1.7.99.5 | - | -
Phenol sulfate sulfohydrolase | H2O + Arylsulfate => Sulfate + H+ + Phenol | cytosol | 3.1.6.1 | - | -
Sulfate adenyltransferase | H2O + ATP + GTP + Sulfate => Phosphate + PPi + GDP + APS | cytosol | 2.7.7.4 | - | -
APSPTi | APS + trdrd => AMP + Sulfite + trdox | cytosol | 1.8.4.10 | - | -
peptide-L-methionine:thioredoxin-disulfide S-oxidoreductase | H2O + trdox + Peptide-L-methionine <=> trdrd + Peptide-L-methionine (S)-S-oxide | cytosol | 1.8.4.11 | - | -
cysteine synthase (Thiosulfate) | H2S2O3 + O-Acetyl-L-serine + trdrd => Acetate + Sulfite + L-Cysteine + trdox | cytosol | 4.2.99.8, 2.5.1.47, 2.5.1.49 | - | -
O-Acetylhomoserine succinate-lyase (adding cysteine) | Selenocysteine + O-Acetylhomoserine <=> Acetate + H+ + Selenocystathionine | cytosol | 2.5.1.48 | - | -
Selenocystathionine Lysteine-lyase (deaminating) | H2O + Selenocystathionine <=> NH3 + 2-Oxobutyrate + Selenocysteine | cytosol | 4.4.1.1 | - | -
O-Succinyl-L-homoserine succinate-lyase (adding cysteine) | Succinate + Cystathionine <=> L-Cysteine + O-Succinyl-L-homoserine | cytosol | 2.5.1.48, 4.2.99.9 | - | -
L-methionine:thioredoxin-disulfide S-oxidoreductase | H2O + L-Methionine + trdox <=> trdrd + L-Methionine (S)-S-oxide | cytosol | 1.8.4.11, 1.8.4.13 | - | -
2'-Deoxyribonucleoside diphosphate:oxidized-thioredoxin | trdrd + Ribonucleoside diphosphate => H2O + 2'-Deoxyribonucleoside diphosphate + trdox | cytosol | 1.17.4.1 | - | -
peptide-methionine:thioredoxin-disulfide S-oxidoreductase | H2O + trdox + Peptide-L-methionine <=> trdrd + Peptide-L-methionine (R)-S-oxide | cytosol | 1.8.4.12 | - | -
2'-Deoxyribonucleoside triphosphate:oxydized-thioredoxin | Ribonucleoside triphosphate + trdrd => H2O + 2'-Deoxyribonucleoside triphosphate + trdox | cytosol | 1.17.4.2 | - | -
S-(5-deoxy-D-ribos-5-yl)-L-homocysteine homocysteine-lyase | H2O + S-Ribosylhomocysteine => D-Ribose + Homocysteine | cytosol | 4.4.1.21 | - | -
citrate hydro-lyase | Citrate <=> Isocitrate | cytosol | 4.2.1.3 | - | -
Cellobiose 2-epimerase | CELB <=> D-Glucosyl-D-mannose | cytosol | 5.1.3.11 | - | -
Lactose 6-phosphate galactohydrolase | H2O + Lactose-6-phosphate => Phosphate + H+ + LACT | cytosol | 3.2.1.23 | - | -
Lactose galactohydrolase | H2O + LACT => D-Glucose + Galactose | cytosol | 3.2.1.108, 3.2.1.23 | - | -
butanoate:NAD+ delta2-oxidoreductase | NADH + H+ + 2-Butenoate => NAD + Butyrate | cytosol | 1.3.1.31 | - | -
Isomaltose 6-alpha-D-glucanohydrolase | H2O + Brachiose => 2 D-Glucose | cytosol | 3.2.1.10 | - | -
N-Acyl-O-acetylneuraminate O-acetylesterase | H2O + N-Acetyl-O-acetylneuraminate => Acetate + H+ + Neu5Ac | cytosol | 3.1.1.53 | - | -
Pyrimidine-5'-nucleotide phosphoribo(deoxyribo)hydrolase | H2O + Pyrimidine 5'-nucleotide => 3 H+ + ribose-5-phosphate + Pyrimidine | cytosol | 3.2.2.10 | - | -
Purine nucleoside:orthophosphate ribosyltransferase | Phosphate + H+ + Nebularine <=> Purine + Ribose 1-phosphate | cytosol | 2.4.2.1 | - | -
Shikimate:NADP+ 5-oxidoreductase | NADPH + H+ + 5-Dehydroshikimate => NADP + Shikimate | cytosol | 1.1.1.25 | - | -
Allantoin amidohydrolase | H2O + Allantoin => H+ + Allantoate | cytosol | 3.5.2.5 | - | -